One subsystem of EMBL GEMs Mycobacterium smegmatis str MC2 155, a genome-scale metabolic model of Mycobacterium smegmatis str MC2 155: 8 reactions and 11 genes.
The model file names no subsystems; reactions are grouped by the subsystem or pathway that their identifiers have in BiGG, VMH, KEGG or MetaCyc, so a group may be only a fragment of its pathway.

1. Alanine racemase, EC 5.1.1.1
   L-Alanine <-> D-Alanine  (cytosol)
   Genes: YP_885954.1

2. D-Amino acid dehydrogenase, EC 1.4.99.1
   D-Alanine + FAD + H2O -> FADH2 + Ammonium + Pyruvate  (cytosol)
   Genes: YP_885523.1 or YP_890509.1

3. L-alanine transaminase, EC 2.6.1.2
   2-Oxoglutarate + L-Alanine <-> L-Glutamate + Pyruvate  (cytosol)
   Genes: YP_889368.1

4. Aspartate transaminase, EC 2.6.1.1
   2-Oxoglutarate + L-Aspartate <-> L-Glutamate + Oxaloacetate  (cytosol)
   Genes: YP_885096.1 or YP_889368.1 or YP_890241.1

5. L-asparaginase, EC 3.5.1.38
   L-Asparagine + H2O -> L-Aspartate + Ammonium  (cytosol)
   Genes: YP_887488.1

6. Asparagine synthase (glutamine-hydrolysing), EC 6.3.5.4
   L-Aspartate + ATP + L-Glutamine + H2O -> AMP + L-Asparagine + L-Glutamate + H+ + Diphosphate  (cytosol)
   Genes: YP_886931.1 or YP_888546.1

7. L-aspartate oxidase, EC 1.4.3.2
   L-Aspartate + H2O + O2 -> Hydrogen peroxide + Ammonium + Oxaloacetate  (cytosol)
   Genes: YP_887514.1

8. L-aspartase, EC 4.3.1.1
   L-Aspartate -> Fumarate + Ammonium  (cytosol)
   Genes: YP_886054.1

Subsystem: Alanine and Aspartate Metabolism